1-acyl-sn-glycerol-3-phosphate acyltransferase alpha (gene AGPAT1, UniProt Q99943, HMDBP01581, locus 6p21.3); also called 1-AGP acyltransferase 1, 1-AGPAT 1, 1-acylglycerol-3-phosphate O-acyltransferase 1, LPAAT-alpha, Lysophosphatidic acid acyltransferase alpha, Protein G15 (part 46 of 96)

Organism: Homo sapiens

Pathways:
De Novo Triacylglycerol Biosynthesis TG(20:0/22:4(7Z,10Z,13Z,16Z)/22:5(4Z,7Z,10Z,13Z,16Z)) (SMP19310); De Novo Triacylglycerol Biosynthesis TG(20:0/22:4(7Z,10Z,13Z,16Z)/22:5(7Z,10Z,13Z,16Z,19Z)) (SMP19315); De Novo Triacylglycerol Biosynthesis TG(20:0/22:4(7Z,10Z,13Z,16Z)/22:6(4Z,7Z,10Z,13Z,16Z,19Z)) (SMP19316); De Novo Triacylglycerol Biosynthesis TG(20:0/22:4(7Z,10Z,13Z,16Z)/24:0) (SMP19296); De Novo Triacylglycerol Biosynthesis TG(20:0/22:4(7Z,10Z,13Z,16Z)/24:1(15Z)) (SMP19304); De Novo Triacylglycerol Biosynthesis TG(20:0/22:5(4Z,7Z,10Z,13Z,16Z)/14:1(9Z)) (SMP19320); De Novo Triacylglycerol Biosynthesis TG(20:0/22:5(4Z,7Z,10Z,13Z,16Z)/16:1(9Z)) (SMP19321); De Novo Triacylglycerol Biosynthesis TG(20:0/22:5(4Z,7Z,10Z,13Z,16Z)/18:1(11Z)) (SMP19322); De Novo Triacylglycerol Biosynthesis TG(20:0/22:5(4Z,7Z,10Z,13Z,16Z)/18:1(9Z)) (SMP19323); De Novo Triacylglycerol Biosynthesis TG(20:0/22:5(4Z,7Z,10Z,13Z,16Z)/18:2(9Z,12Z)) (SMP19328); De Novo Triacylglycerol Biosynthesis TG(20:0/22:5(4Z,7Z,10Z,13Z,16Z)/18:3(6Z,9Z,12Z)) (SMP19329); De Novo Triacylglycerol Biosynthesis TG(20:0/22:5(4Z,7Z,10Z,13Z,16Z)/18:3(9Z,12Z,15Z)) (SMP19334); De Novo Triacylglycerol Biosynthesis TG(20:0/22:5(4Z,7Z,10Z,13Z,16Z)/18:4(6Z,9Z,12Z,15Z)) (SMP19335); De Novo Triacylglycerol Biosynthesis TG(20:0/22:5(4Z,7Z,10Z,13Z,16Z)/20:0) (SMP19317); De Novo Triacylglycerol Biosynthesis TG(20:0/22:5(4Z,7Z,10Z,13Z,16Z)/20:1(11Z)) (SMP19324); De Novo Triacylglycerol Biosynthesis TG(20:0/22:5(4Z,7Z,10Z,13Z,16Z)/20:2(11Z,14Z)) (SMP33898); De Novo Triacylglycerol Biosynthesis TG(20:0/22:5(4Z,7Z,10Z,13Z,16Z)/20:3(5Z,8Z,11Z)) (SMP19325); De Novo Triacylglycerol Biosynthesis TG(20:0/22:5(4Z,7Z,10Z,13Z,16Z)/20:3(8Z,11Z,14Z)) (SMP33899); De Novo Triacylglycerol Biosynthesis TG(20:0/22:5(4Z,7Z,10Z,13Z,16Z)/20:4(5Z,8Z,11Z,14Z)) (SMP19330); De Novo Triacylglycerol Biosynthesis TG(20:0/22:5(4Z,7Z,10Z,13Z,16Z)/20:4(8Z,11Z,14Z,17Z)) (SMP19336); De Novo Triacylglycerol Biosynthesis TG(20:0/22:5(4Z,7Z,10Z,13Z,16Z)/20:5(5Z,8Z,11Z,14Z,17Z)) (SMP19337); De Novo Triacylglycerol Biosynthesis TG(20:0/22:5(4Z,7Z,10Z,13Z,16Z)/22:0) (SMP19318); De Novo Triacylglycerol Biosynthesis TG(20:0/22:5(4Z,7Z,10Z,13Z,16Z)/22:1(13Z)) (SMP19326); De Novo Triacylglycerol Biosynthesis TG(20:0/22:5(4Z,7Z,10Z,13Z,16Z)/22:2(13Z,16Z)) (SMP19331); De Novo Triacylglycerol Biosynthesis TG(20:0/22:5(4Z,7Z,10Z,13Z,16Z)/22:4(7Z,10Z,13Z,16Z)) (SMP19332); De Novo Triacylglycerol Biosynthesis TG(20:0/22:5(4Z,7Z,10Z,13Z,16Z)/22:5(4Z,7Z,10Z,13Z,16Z)) (SMP19333); De Novo Triacylglycerol Biosynthesis TG(20:0/22:5(4Z,7Z,10Z,13Z,16Z)/22:5(7Z,10Z,13Z,16Z,19Z)) (SMP19338); De Novo Triacylglycerol Biosynthesis TG(20:0/22:5(4Z,7Z,10Z,13Z,16Z)/22:6(4Z,7Z,10Z,13Z,16Z,19Z)) (SMP19339); De Novo Triacylglycerol Biosynthesis TG(20:0/22:5(4Z,7Z,10Z,13Z,16Z)/24:0) (SMP19319); De Novo Triacylglycerol Biosynthesis TG(20:0/22:5(4Z,7Z,10Z,13Z,16Z)/24:1(15Z)) (SMP19327); De Novo Triacylglycerol Biosynthesis TG(20:0/22:5(7Z,10Z,13Z,16Z,19Z)/14:1(9Z)) (SMP19435); De Novo Triacylglycerol Biosynthesis TG(20:0/22:5(7Z,10Z,13Z,16Z,19Z)/16:1(9Z)) (SMP19436); De Novo Triacylglycerol Biosynthesis TG(20:0/22:5(7Z,10Z,13Z,16Z,19Z)/18:1(11Z)) (SMP19437); De Novo Triacylglycerol Biosynthesis TG(20:0/22:5(7Z,10Z,13Z,16Z,19Z)/18:1(9Z)) (SMP19438); De Novo Triacylglycerol Biosynthesis TG(20:0/22:5(7Z,10Z,13Z,16Z,19Z)/18:2(9Z,12Z)) (SMP19443); De Novo Triacylglycerol Biosynthesis TG(20:0/22:5(7Z,10Z,13Z,16Z,19Z)/18:3(6Z,9Z,12Z)) (SMP19444); De Novo Triacylglycerol Biosynthesis TG(20:0/22:5(7Z,10Z,13Z,16Z,19Z)/18:3(9Z,12Z,15Z)) (SMP19449); De Novo Triacylglycerol Biosynthesis TG(20:0/22:5(7Z,10Z,13Z,16Z,19Z)/18:4(6Z,9Z,12Z,15Z)) (SMP19450); De Novo Triacylglycerol Biosynthesis TG(20:0/22:5(7Z,10Z,13Z,16Z,19Z)/20:0) (SMP19432); De Novo Triacylglycerol Biosynthesis TG(20:0/22:5(7Z,10Z,13Z,16Z,19Z)/20:1(11Z)) (SMP19439); De Novo Triacylglycerol Biosynthesis TG(20:0/22:5(7Z,10Z,13Z,16Z,19Z)/20:2(11Z,14Z)) (SMP33900); De Novo Triacylglycerol Biosynthesis TG(20:0/22:5(7Z,10Z,13Z,16Z,19Z)/20:3(5Z,8Z,11Z)) (SMP19440); De Novo Triacylglycerol Biosynthesis TG(20:0/22:5(7Z,10Z,13Z,16Z,19Z)/20:3(8Z,11Z,14Z)) (SMP33901); De Novo Triacylglycerol Biosynthesis TG(20:0/22:5(7Z,10Z,13Z,16Z,19Z)/20:4(5Z,8Z,11Z,14Z)) (SMP19445); De Novo Triacylglycerol Biosynthesis TG(20:0/22:5(7Z,10Z,13Z,16Z,19Z)/20:4(8Z,11Z,14Z,17Z)) (SMP19451); De Novo Triacylglycerol Biosynthesis TG(20:0/22:5(7Z,10Z,13Z,16Z,19Z)/20:5(5Z,8Z,11Z,14Z,17Z)) (SMP19452); De Novo Triacylglycerol Biosynthesis TG(20:0/22:5(7Z,10Z,13Z,16Z,19Z)/22:0) (SMP19433); De Novo Triacylglycerol Biosynthesis TG(20:0/22:5(7Z,10Z,13Z,16Z,19Z)/22:1(13Z)) (SMP19441); De Novo Triacylglycerol Biosynthesis TG(20:0/22:5(7Z,10Z,13Z,16Z,19Z)/22:2(13Z,16Z)) (SMP19446); De Novo Triacylglycerol Biosynthesis TG(20:0/22:5(7Z,10Z,13Z,16Z,19Z)/22:4(7Z,10Z,13Z,16Z)) (SMP19447); De Novo Triacylglycerol Biosynthesis TG(20:0/22:5(7Z,10Z,13Z,16Z,19Z)/22:5(4Z,7Z,10Z,13Z,16Z)) (SMP19448); De Novo Triacylglycerol Biosynthesis TG(20:0/22:5(7Z,10Z,13Z,16Z,19Z)/22:5(7Z,10Z,13Z,16Z,19Z)) (SMP19453); De Novo Triacylglycerol Biosynthesis TG(20:0/22:5(7Z,10Z,13Z,16Z,19Z)/22:6(4Z,7Z,10Z,13Z,16Z,19Z)) (SMP19454); De Novo Triacylglycerol Biosynthesis TG(20:0/22:5(7Z,10Z,13Z,16Z,19Z)/24:0) (SMP19434); De Novo Triacylglycerol Biosynthesis TG(20:0/22:5(7Z,10Z,13Z,16Z,19Z)/24:1(15Z)) (SMP19442); De Novo Triacylglycerol Biosynthesis TG(20:0/22:6(4Z,7Z,10Z,13Z,16Z,19Z)/14:1(9Z)) (SMP19458); De Novo Triacylglycerol Biosynthesis TG(20:0/22:6(4Z,7Z,10Z,13Z,16Z,19Z)/16:1(9Z)) (SMP19459); De Novo Triacylglycerol Biosynthesis TG(20:0/22:6(4Z,7Z,10Z,13Z,16Z,19Z)/18:1(11Z)) (SMP19460); De Novo Triacylglycerol Biosynthesis TG(20:0/22:6(4Z,7Z,10Z,13Z,16Z,19Z)/18:1(9Z)) (SMP19461); De Novo Triacylglycerol Biosynthesis TG(20:0/22:6(4Z,7Z,10Z,13Z,16Z,19Z)/18:2(9Z,12Z)) (SMP19466); De Novo Triacylglycerol Biosynthesis TG(20:0/22:6(4Z,7Z,10Z,13Z,16Z,19Z)/18:3(6Z,9Z,12Z)) (SMP19467); De Novo Triacylglycerol Biosynthesis TG(20:0/22:6(4Z,7Z,10Z,13Z,16Z,19Z)/18:3(9Z,12Z,15Z)) (SMP19472); De Novo Triacylglycerol Biosynthesis TG(20:0/22:6(4Z,7Z,10Z,13Z,16Z,19Z)/18:4(6Z,9Z,12Z,15Z)) (SMP19473); De Novo Triacylglycerol Biosynthesis TG(20:0/22:6(4Z,7Z,10Z,13Z,16Z,19Z)/20:0) (SMP19455); De Novo Triacylglycerol Biosynthesis TG(20:0/22:6(4Z,7Z,10Z,13Z,16Z,19Z)/20:1(11Z)) (SMP19462); De Novo Triacylglycerol Biosynthesis TG(20:0/22:6(4Z,7Z,10Z,13Z,16Z,19Z)/20:2(11Z,14Z)) (SMP33902); De Novo Triacylglycerol Biosynthesis TG(20:0/22:6(4Z,7Z,10Z,13Z,16Z,19Z)/20:3(5Z,8Z,11Z)) (SMP19463); De Novo Triacylglycerol Biosynthesis TG(20:0/22:6(4Z,7Z,10Z,13Z,16Z,19Z)/20:3(8Z,11Z,14Z)) (SMP33903); De Novo Triacylglycerol Biosynthesis TG(20:0/22:6(4Z,7Z,10Z,13Z,16Z,19Z)/20:4(5Z,8Z,11Z,14Z)) (SMP19468); De Novo Triacylglycerol Biosynthesis TG(20:0/22:6(4Z,7Z,10Z,13Z,16Z,19Z)/20:4(8Z,11Z,14Z,17Z)) (SMP19474); De Novo Triacylglycerol Biosynthesis TG(20:0/22:6(4Z,7Z,10Z,13Z,16Z,19Z)/20:5(5Z,8Z,11Z,14Z,17Z)) (SMP19475); De Novo Triacylglycerol Biosynthesis TG(20:0/22:6(4Z,7Z,10Z,13Z,16Z,19Z)/22:0) (SMP19456); De Novo Triacylglycerol Biosynthesis TG(20:0/22:6(4Z,7Z,10Z,13Z,16Z,19Z)/22:1(13Z)) (SMP19464); De Novo Triacylglycerol Biosynthesis TG(20:0/22:6(4Z,7Z,10Z,13Z,16Z,19Z)/22:2(13Z,16Z)) (SMP19469); De Novo Triacylglycerol Biosynthesis TG(20:0/22:6(4Z,7Z,10Z,13Z,16Z,19Z)/22:4(7Z,10Z,13Z,16Z)) (SMP19470); De Novo Triacylglycerol Biosynthesis TG(20:0/22:6(4Z,7Z,10Z,13Z,16Z,19Z)/22:5(4Z,7Z,10Z,13Z,16Z)) (SMP19471); De Novo Triacylglycerol Biosynthesis TG(20:0/22:6(4Z,7Z,10Z,13Z,16Z,19Z)/22:5(7Z,10Z,13Z,16Z,19Z)) (SMP19476); De Novo Triacylglycerol Biosynthesis TG(20:0/22:6(4Z,7Z,10Z,13Z,16Z,19Z)/22:6(4Z,7Z,10Z,13Z,16Z,19Z)) (SMP19477); De Novo Triacylglycerol Biosynthesis TG(20:0/22:6(4Z,7Z,10Z,13Z,16Z,19Z)/24:0) (SMP19457); De Novo Triacylglycerol Biosynthesis TG(20:0/22:6(4Z,7Z,10Z,13Z,16Z,19Z)/24:1(15Z)) (SMP19465); De Novo Triacylglycerol Biosynthesis TG(20:0/24:0/14:1(9Z)) (SMP19001); De Novo Triacylglycerol Biosynthesis TG(20:0/24:0/16:1(9Z)) (SMP19002); De Novo Triacylglycerol Biosynthesis TG(20:0/24:0/18:1(11Z)) (SMP19003); De Novo Triacylglycerol Biosynthesis TG(20:0/24:0/18:1(9Z)) (SMP19004); De Novo Triacylglycerol Biosynthesis TG(20:0/24:0/18:2(9Z,12Z)) (SMP19009); De Novo Triacylglycerol Biosynthesis TG(20:0/24:0/18:3(6Z,9Z,12Z)) (SMP19010); De Novo Triacylglycerol Biosynthesis TG(20:0/24:0/18:3(9Z,12Z,15Z)) (SMP19015); De Novo Triacylglycerol Biosynthesis TG(20:0/24:0/18:4(6Z,9Z,12Z,15Z)) (SMP19016); De Novo Triacylglycerol Biosynthesis TG(20:0/24:0/20:0) (SMP18998); De Novo Triacylglycerol Biosynthesis TG(20:0/24:0/20:1(11Z)) (SMP19005); De Novo Triacylglycerol Biosynthesis TG(20:0/24:0/20:2(11Z,14Z)) (SMP33904); De Novo Triacylglycerol Biosynthesis TG(20:0/24:0/20:3(5Z,8Z,11Z)) (SMP19006); De Novo Triacylglycerol Biosynthesis TG(20:0/24:0/20:3(8Z,11Z,14Z)) (SMP33905); De Novo Triacylglycerol Biosynthesis TG(20:0/24:0/20:4(5Z,8Z,11Z,14Z)) (SMP19011); De Novo Triacylglycerol Biosynthesis TG(20:0/24:0/20:4(8Z,11Z,14Z,17Z)) (SMP19017); De Novo Triacylglycerol Biosynthesis TG(20:0/24:0/20:5(5Z,8Z,11Z,14Z,17Z)) (SMP19018); De Novo Triacylglycerol Biosynthesis TG(20:0/24:0/22:0) (SMP18999); De Novo Triacylglycerol Biosynthesis TG(20:0/24:0/22:1(13Z)) (SMP19007); De Novo Triacylglycerol Biosynthesis TG(20:0/24:0/22:2(13Z,16Z)) (SMP19012); De Novo Triacylglycerol Biosynthesis TG(20:0/24:0/22:4(7Z,10Z,13Z,16Z)) (SMP19013); De Novo Triacylglycerol Biosynthesis TG(20:0/24:0/22:5(4Z,7Z,10Z,13Z,16Z)) (SMP19014); De Novo Triacylglycerol Biosynthesis TG(20:0/24:0/22:5(7Z,10Z,13Z,16Z,19Z)) (SMP19019); De Novo Triacylglycerol Biosynthesis TG(20:0/24:0/22:6(4Z,7Z,10Z,13Z,16Z,19Z)) (SMP19020); De Novo Triacylglycerol Biosynthesis TG(20:0/24:0/24:0) (SMP19000); De Novo Triacylglycerol Biosynthesis TG(20:0/24:0/24:1(15Z)) (SMP19008); De Novo Triacylglycerol Biosynthesis TG(20:0/24:1(15Z)/14:1(9Z)) (SMP19183); De Novo Triacylglycerol Biosynthesis TG(20:0/24:1(15Z)/16:1(9Z)) (SMP19184); De Novo Triacylglycerol Biosynthesis TG(20:0/24:1(15Z)/18:1(11Z)) (SMP19185); De Novo Triacylglycerol Biosynthesis TG(20:0/24:1(15Z)/18:1(9Z)) (SMP19186); De Novo Triacylglycerol Biosynthesis TG(20:0/24:1(15Z)/18:2(9Z,12Z)) (SMP19191); De Novo Triacylglycerol Biosynthesis TG(20:0/24:1(15Z)/18:3(6Z,9Z,12Z)) (SMP19192); De Novo Triacylglycerol Biosynthesis TG(20:0/24:1(15Z)/18:3(9Z,12Z,15Z)) (SMP19197); De Novo Triacylglycerol Biosynthesis TG(20:0/24:1(15Z)/18:4(6Z,9Z,12Z,15Z)) (SMP19198); De Novo Triacylglycerol Biosynthesis TG(20:0/24:1(15Z)/20:0) (SMP19180); De Novo Triacylglycerol Biosynthesis TG(20:0/24:1(15Z)/20:1(11Z)) (SMP19187); De Novo Triacylglycerol Biosynthesis TG(20:0/24:1(15Z)/20:2(11Z,14Z)) (SMP33906); De Novo Triacylglycerol Biosynthesis TG(20:0/24:1(15Z)/20:3(5Z,8Z,11Z)) (SMP19188); De Novo Triacylglycerol Biosynthesis TG(20:0/24:1(15Z)/20:3(8Z,11Z,14Z)) (SMP33907); De Novo Triacylglycerol Biosynthesis TG(20:0/24:1(15Z)/20:4(5Z,8Z,11Z,14Z)) (SMP19193); De Novo Triacylglycerol Biosynthesis TG(20:0/24:1(15Z)/20:4(8Z,11Z,14Z,17Z)) (SMP19199); De Novo Triacylglycerol Biosynthesis TG(20:0/24:1(15Z)/20:5(5Z,8Z,11Z,14Z,17Z)) (SMP19200); De Novo Triacylglycerol Biosynthesis TG(20:0/24:1(15Z)/22:0) (SMP19181); De Novo Triacylglycerol Biosynthesis TG(20:0/24:1(15Z)/22:1(13Z)) (SMP19189); De Novo Triacylglycerol Biosynthesis TG(20:0/24:1(15Z)/22:2(13Z,16Z)) (SMP19194); De Novo Triacylglycerol Biosynthesis TG(20:0/24:1(15Z)/22:4(7Z,10Z,13Z,16Z)) (SMP19195); De Novo Triacylglycerol Biosynthesis TG(20:0/24:1(15Z)/22:5(4Z,7Z,10Z,13Z,16Z)) (SMP19196); De Novo Triacylglycerol Biosynthesis TG(20:0/24:1(15Z)/22:5(7Z,10Z,13Z,16Z,19Z)) (SMP19201); De Novo Triacylglycerol Biosynthesis TG(20:0/24:1(15Z)/22:6(4Z,7Z,10Z,13Z,16Z,19Z)) (SMP19202); De Novo Triacylglycerol Biosynthesis TG(20:0/24:1(15Z)/24:0) (SMP19182); De Novo Triacylglycerol Biosynthesis TG(20:0/24:1(15Z)/24:1(15Z)) (SMP19190); De Novo Triacylglycerol Biosynthesis TG(20:0/8:0/10:0) (SMP26216); De Novo Triacylglycerol Biosynthesis TG(20:0/8:0/12:0) (SMP26261); De Novo Triacylglycerol Biosynthesis TG(20:0/8:0/13:0) (SMP26214); De Novo Triacylglycerol Biosynthesis TG(20:0/8:0/14:0) (SMP26145); De Novo Triacylglycerol Biosynthesis TG(20:0/8:0/15:0) (SMP26192); De Novo Triacylglycerol Biosynthesis TG(20:0/8:0/16:0) (SMP26185); De Novo Triacylglycerol Biosynthesis TG(20:0/8:0/17:0) (SMP26259); De Novo Triacylglycerol Biosynthesis TG(20:0/8:0/18:0) (SMP26266); De Novo Triacylglycerol Biosynthesis TG(20:0/8:0/19:0) (SMP26240); De Novo Triacylglycerol Biosynthesis TG(20:0/8:0/21:0) (SMP26144); De Novo Triacylglycerol Biosynthesis TG(20:0/8:0/22:0) (SMP26160); De Novo Triacylglycerol Biosynthesis TG(20:0/8:0/8:0) (SMP26273); De Novo Triacylglycerol Biosynthesis TG(20:0/8:0/a-13:0) (SMP33908); De Novo Triacylglycerol Biosynthesis TG(20:0/8:0/a-15:0) (SMP33909); De Novo Triacylglycerol Biosynthesis TG(20:0/8:0/a-17:0) (SMP33910); De Novo Triacylglycerol Biosynthesis TG(20:0/8:0/a-21:0) (SMP33911); De Novo Triacylglycerol Biosynthesis TG(20:0/8:0/a-25:0) (SMP33912); De Novo Triacylglycerol Biosynthesis TG(20:0/8:0/i-12:0) (SMP33913); De Novo Triacylglycerol Biosynthesis TG(20:0/8:0/i-13:0) (SMP33914); De Novo Triacylglycerol Biosynthesis TG(20:0/8:0/i-14:0) (SMP33915); De Novo Triacylglycerol Biosynthesis TG(20:0/8:0/i-15:0) (SMP33916); De Novo Triacylglycerol Biosynthesis TG(20:0/8:0/i-16:0) (SMP33917); De Novo Triacylglycerol Biosynthesis TG(20:0/8:0/i-17:0) (SMP33918); De Novo Triacylglycerol Biosynthesis TG(20:0/8:0/i-18:0) (SMP33919); De Novo Triacylglycerol Biosynthesis TG(20:0/8:0/i-19:0) (SMP33920); De Novo Triacylglycerol Biosynthesis TG(20:0/8:0/i-20:0) (SMP33921); De Novo Triacylglycerol Biosynthesis TG(20:0/8:0/i-21:0) (SMP33922); De Novo Triacylglycerol Biosynthesis TG(20:0/8:0/i-22:0) (SMP33923); De Novo Triacylglycerol Biosynthesis TG(20:0/8:0/i-24:0) (SMP33924); De Novo Triacylglycerol Biosynthesis TG(20:0/a-13:0/10:0) (SMP33925); De Novo Triacylglycerol Biosynthesis TG(20:0/a-13:0/12:0) (SMP33926); De Novo Triacylglycerol Biosynthesis TG(20:0/a-13:0/13:0) (SMP33927); De Novo Triacylglycerol Biosynthesis TG(20:0/a-13:0/14:0) (SMP33928); De Novo Triacylglycerol Biosynthesis TG(20:0/a-13:0/15:0) (SMP33929); De Novo Triacylglycerol Biosynthesis TG(20:0/a-13:0/16:0) (SMP33930); De Novo Triacylglycerol Biosynthesis TG(20:0/a-13:0/17:0) (SMP33931); De Novo Triacylglycerol Biosynthesis TG(20:0/a-13:0/18:0) (SMP33932); De Novo Triacylglycerol Biosynthesis TG(20:0/a-13:0/19:0) (SMP33933); De Novo Triacylglycerol Biosynthesis TG(20:0/a-13:0/21:0) (SMP33934); De Novo Triacylglycerol Biosynthesis TG(20:0/a-13:0/22:0) (SMP33935); De Novo Triacylglycerol Biosynthesis TG(20:0/a-13:0/8:0) (SMP33936); De Novo Triacylglycerol Biosynthesis TG(20:0/a-13:0/a-13:0) (SMP33937); De Novo Triacylglycerol Biosynthesis TG(20:0/a-13:0/a-15:0) (SMP33938); De Novo Triacylglycerol Biosynthesis TG(20:0/a-13:0/a-17:0) (SMP33939); De Novo Triacylglycerol Biosynthesis TG(20:0/a-13:0/a-21:0) (SMP33940); De Novo Triacylglycerol Biosynthesis TG(20:0/a-13:0/a-25:0) (SMP33941); De Novo Triacylglycerol Biosynthesis TG(20:0/a-13:0/i-12:0) (SMP33942); De Novo Triacylglycerol Biosynthesis TG(20:0/a-13:0/i-13:0) (SMP33943); De Novo Triacylglycerol Biosynthesis TG(20:0/a-13:0/i-14:0) (SMP33944); De Novo Triacylglycerol Biosynthesis TG(20:0/a-13:0/i-15:0) (SMP33945); De Novo Triacylglycerol Biosynthesis TG(20:0/a-13:0/i-16:0) (SMP33946); De Novo Triacylglycerol Biosynthesis TG(20:0/a-13:0/i-17:0) (SMP33947); De Novo Triacylglycerol Biosynthesis TG(20:0/a-13:0/i-18:0) (SMP33948); De Novo Triacylglycerol Biosynthesis TG(20:0/a-13:0/i-19:0) (SMP33949); De Novo Triacylglycerol Biosynthesis TG(20:0/a-13:0/i-20:0) (SMP33950); De Novo Triacylglycerol Biosynthesis TG(20:0/a-13:0/i-21:0) (SMP33951); De Novo Triacylglycerol Biosynthesis TG(20:0/a-13:0/i-22:0) (SMP33952); De Novo Triacylglycerol Biosynthesis TG(20:0/a-13:0/i-24:0) (SMP33953); De Novo Triacylglycerol Biosynthesis TG(20:0/a-15:0/10:0) (SMP33954); De Novo Triacylglycerol Biosynthesis TG(20:0/a-15:0/12:0) (SMP33955); De Novo Triacylglycerol Biosynthesis TG(20:0/a-15:0/13:0) (SMP33956); De Novo Triacylglycerol Biosynthesis TG(20:0/a-15:0/14:0) (SMP33957); De Novo Triacylglycerol Biosynthesis TG(20:0/a-15:0/15:0) (SMP33958); De Novo Triacylglycerol Biosynthesis TG(20:0/a-15:0/16:0) (SMP33959); De Novo Triacylglycerol Biosynthesis TG(20:0/a-15:0/17:0) (SMP33960); De Novo Triacylglycerol Biosynthesis TG(20:0/a-15:0/18:0) (SMP33961); De Novo Triacylglycerol Biosynthesis TG(20:0/a-15:0/19:0) (SMP33962); De Novo Triacylglycerol Biosynthesis TG(20:0/a-15:0/21:0) (SMP33963); De Novo Triacylglycerol Biosynthesis TG(20:0/a-15:0/22:0) (SMP33964); De Novo Triacylglycerol Biosynthesis TG(20:0/a-15:0/8:0) (SMP33965); De Novo Triacylglycerol Biosynthesis TG(20:0/a-15:0/a-13:0) (SMP33966); De Novo Triacylglycerol Biosynthesis TG(20:0/a-15:0/a-15:0) (SMP33967); De Novo Triacylglycerol Biosynthesis TG(20:0/a-15:0/a-17:0) (SMP33968); De Novo Triacylglycerol Biosynthesis TG(20:0/a-15:0/a-21:0) (SMP33969); De Novo Triacylglycerol Biosynthesis TG(20:0/a-15:0/a-25:0) (SMP33970); De Novo Triacylglycerol Biosynthesis TG(20:0/a-15:0/i-12:0) (SMP33971); De Novo Triacylglycerol Biosynthesis TG(20:0/a-15:0/i-13:0) (SMP33972); De Novo Triacylglycerol Biosynthesis TG(20:0/a-15:0/i-14:0) (SMP33973); De Novo Triacylglycerol Biosynthesis TG(20:0/a-15:0/i-15:0) (SMP33974); De Novo Triacylglycerol Biosynthesis TG(20:0/a-15:0/i-16:0) (SMP33975); De Novo Triacylglycerol Biosynthesis TG(20:0/a-15:0/i-17:0) (SMP33976); De Novo Triacylglycerol Biosynthesis TG(20:0/a-15:0/i-18:0) (SMP33977); De Novo Triacylglycerol Biosynthesis TG(20:0/a-15:0/i-19:0) (SMP33978); De Novo Triacylglycerol Biosynthesis TG(20:0/a-15:0/i-20:0) (SMP33979); De Novo Triacylglycerol Biosynthesis TG(20:0/a-15:0/i-21:0) (SMP33980); De Novo Triacylglycerol Biosynthesis TG(20:0/a-15:0/i-22:0) (SMP33981); De Novo Triacylglycerol Biosynthesis TG(20:0/a-15:0/i-24:0) (SMP33982); De Novo Triacylglycerol Biosynthesis TG(20:0/a-17:0/10:0) (SMP33983); De Novo Triacylglycerol Biosynthesis TG(20:0/a-17:0/12:0) (SMP33984); De Novo Triacylglycerol Biosynthesis TG(20:0/a-17:0/13:0) (SMP33985); De Novo Triacylglycerol Biosynthesis TG(20:0/a-17:0/14:0) (SMP33986); De Novo Triacylglycerol Biosynthesis TG(20:0/a-17:0/15:0) (SMP33987); De Novo Triacylglycerol Biosynthesis TG(20:0/a-17:0/16:0) (SMP33988); De Novo Triacylglycerol Biosynthesis TG(20:0/a-17:0/17:0) (SMP33989); De Novo Triacylglycerol Biosynthesis TG(20:0/a-17:0/18:0) (SMP33990); De Novo Triacylglycerol Biosynthesis TG(20:0/a-17:0/19:0) (SMP33991); De Novo Triacylglycerol Biosynthesis TG(20:0/a-17:0/21:0) (SMP33992); De Novo Triacylglycerol Biosynthesis TG(20:0/a-17:0/22:0) (SMP33993); De Novo Triacylglycerol Biosynthesis TG(20:0/a-17:0/8:0) (SMP33994); De Novo Triacylglycerol Biosynthesis TG(20:0/a-17:0/a-13:0) (SMP33995); De Novo Triacylglycerol Biosynthesis TG(20:0/a-17:0/a-15:0) (SMP33996); De Novo Triacylglycerol Biosynthesis TG(20:0/a-17:0/a-17:0) (SMP33997); De Novo Triacylglycerol Biosynthesis TG(20:0/a-17:0/a-21:0) (SMP33998); De Novo Triacylglycerol Biosynthesis TG(20:0/a-17:0/a-25:0) (SMP33999); De Novo Triacylglycerol Biosynthesis TG(20:0/a-17:0/i-12:0) (SMP34000); De Novo Triacylglycerol Biosynthesis TG(20:0/a-17:0/i-13:0) (SMP34001); De Novo Triacylglycerol Biosynthesis TG(20:0/a-17:0/i-14:0) (SMP34002); De Novo Triacylglycerol Biosynthesis TG(20:0/a-17:0/i-15:0) (SMP34003); De Novo Triacylglycerol Biosynthesis TG(20:0/a-17:0/i-16:0) (SMP34004); De Novo Triacylglycerol Biosynthesis TG(20:0/a-17:0/i-17:0) (SMP34005); De Novo Triacylglycerol Biosynthesis TG(20:0/a-17:0/i-18:0) (SMP34006); De Novo Triacylglycerol Biosynthesis TG(20:0/a-17:0/i-19:0) (SMP34007); De Novo Triacylglycerol Biosynthesis TG(20:0/a-17:0/i-20:0) (SMP34008); De Novo Triacylglycerol Biosynthesis TG(20:0/a-17:0/i-21:0) (SMP34009); De Novo Triacylglycerol Biosynthesis TG(20:0/a-17:0/i-22:0) (SMP34010); De Novo Triacylglycerol Biosynthesis TG(20:0/a-17:0/i-24:0) (SMP34011); De Novo Triacylglycerol Biosynthesis TG(20:0/a-21:0/10:0) (SMP34012); De Novo Triacylglycerol Biosynthesis TG(20:0/a-21:0/12:0) (SMP34013); De Novo Triacylglycerol Biosynthesis TG(20:0/a-21:0/13:0) (SMP34014); De Novo Triacylglycerol Biosynthesis TG(20:0/a-21:0/14:0) (SMP34015); De Novo Triacylglycerol Biosynthesis TG(20:0/a-21:0/15:0) (SMP34016); De Novo Triacylglycerol Biosynthesis TG(20:0/a-21:0/16:0) (SMP34017); De Novo Triacylglycerol Biosynthesis TG(20:0/a-21:0/17:0) (SMP34018); De Novo Triacylglycerol Biosynthesis TG(20:0/a-21:0/18:0) (SMP34019); De Novo Triacylglycerol Biosynthesis TG(20:0/a-21:0/19:0) (SMP34020); De Novo Triacylglycerol Biosynthesis TG(20:0/a-21:0/21:0) (SMP34021); De Novo Triacylglycerol Biosynthesis TG(20:0/a-21:0/22:0) (SMP34022); De Novo Triacylglycerol Biosynthesis TG(20:0/a-21:0/8:0) (SMP34023); De Novo Triacylglycerol Biosynthesis TG(20:0/a-21:0/a-13:0) (SMP34024); De Novo Triacylglycerol Biosynthesis TG(20:0/a-21:0/a-15:0) (SMP34025); De Novo Triacylglycerol Biosynthesis TG(20:0/a-21:0/a-17:0) (SMP34026); De Novo Triacylglycerol Biosynthesis TG(20:0/a-21:0/a-21:0) (SMP34027); De Novo Triacylglycerol Biosynthesis TG(20:0/a-21:0/a-25:0) (SMP34028); De Novo Triacylglycerol Biosynthesis TG(20:0/a-21:0/i-12:0) (SMP34029); De Novo Triacylglycerol Biosynthesis TG(20:0/a-21:0/i-13:0) (SMP34030); De Novo Triacylglycerol Biosynthesis TG(20:0/a-21:0/i-14:0) (SMP34031); De Novo Triacylglycerol Biosynthesis TG(20:0/a-21:0/i-15:0) (SMP34032); De Novo Triacylglycerol Biosynthesis TG(20:0/a-21:0/i-16:0) (SMP34033); De Novo Triacylglycerol Biosynthesis TG(20:0/a-21:0/i-17:0) (SMP34034); De Novo Triacylglycerol Biosynthesis TG(20:0/a-21:0/i-18:0) (SMP34035); De Novo Triacylglycerol Biosynthesis TG(20:0/a-21:0/i-19:0) (SMP34036); De Novo Triacylglycerol Biosynthesis TG(20:0/a-21:0/i-20:0) (SMP34037); De Novo Triacylglycerol Biosynthesis TG(20:0/a-21:0/i-21:0) (SMP34038); De Novo Triacylglycerol Biosynthesis TG(20:0/a-21:0/i-22:0) (SMP34039); De Novo Triacylglycerol Biosynthesis TG(20:0/a-21:0/i-24:0) (SMP34040); De Novo Triacylglycerol Biosynthesis TG(20:0/a-25:0/10:0) (SMP34041); De Novo Triacylglycerol Biosynthesis TG(20:0/a-25:0/12:0) (SMP34042); De Novo Triacylglycerol Biosynthesis TG(20:0/a-25:0/13:0) (SMP34043); De Novo Triacylglycerol Biosynthesis TG(20:0/a-25:0/14:0) (SMP34044); De Novo Triacylglycerol Biosynthesis TG(20:0/a-25:0/15:0) (SMP34045)